Finegoldia magna ATCC 29328 (cgj-tang/MAMBO_MCMC_run): Transport
Organism: Finegoldia magna ATCC 29328
57 reactions and 53 genes.
The model file names no subsystems; reactions are grouped by the subsystem or pathway that their identifiers have in BiGG, VMH, KEGG or MetaCyc, so a group may be only a fragment of its pathway.

- N-acetyl-D-glucosamine [extracellular] + Phosphoenolpyruvate [cytosol] → N-acetyl-D-glucosamine 6-phosphate(2-) [cytosol] + pyruvate [cytosol]. N-Acetyl-D-glucosamine transport via PEP:Pyr PTS (EC 2.7.1.69), encoded by g.927.peg.62 and Unknown and Unknown and Unknown.
- Arbutin [extracellular] + Phosphoenolpyruvate [cytosol] → Arbutin 6-phosphate [cytosol] + pyruvate [cytosol]. arbutin transport via PEP:Pyr PTS, encoded by Unknown and Unknown and g.927.peg.62 and Unknown and Unknown.
- L-arabinose [extracellular] + ATP [cytosol] + H2O [cytosol] → ADP [cytosol] + L-arabinose [cytosol] + H+ [cytosol] + phosphate [cytosol]. L-arabinose transport via ABC system (EC 3.6.3.17), encoded by g.927.peg.1249.
- Arsenobetaine [extracellular] + H+ [extracellular] ⇌ Arsenobetaine [cytosol] + H+ [cytosol]. arsenobetaine transport in via proton symport, encoded by g.927.peg.272.
- L-asparagine [extracellular] + H+ [extracellular] ⇌ L-asparagine [cytosol] + H+ [cytosol]. L-asparagine reversible transport via proton symport, no gene assigned.
- L-aspartate(1-) [extracellular] + H+ [extracellular] ⇌ L-aspartate(1-) [cytosol] + H+ [cytosol]. L-aspartate reversible transport via proton symport, no gene assigned.
- ATP [cytosol] + Cadmium [cytosol] + H2O [cytosol] → ADP [cytosol] + Cadmium [extracellular] + H+ [cytosol] + phosphate [cytosol]. cadmium transport out via ABC system (EC 3.6.3.3, 3.6.3.46), encoded by g.927.peg.328 or g.927.peg.1493 or g.927.peg.1714.
- Co2+ [cytosol] ⇌ Co2+ [extracellular]. cobalt transport in/out via permease (no H+), encoded by g.927.peg.1500.
- chromate [cytosol] + H+ [extracellular] ⇌ chromate [extracellular] + H+ [cytosol]. chromate transport out via proton antiport, encoded by g.927.peg.238.
- ATP [cytosol] + Fe2+ [extracellular] + H2O [cytosol] → ADP [cytosol] + Fe2+ [cytosol] + H+ [cytosol] + phosphate [cytosol]. iron (II) transport via ABC system, encoded by g.927.peg.76 or g.927.peg.719.
- ATP [cytosol] + Fe3+ [extracellular] + H2O [cytosol] → ADP [cytosol] + Fe3+ [cytosol] + H+ [cytosol] + phosphate [cytosol]. iron (III) transport via ABC system (EC 3.6.3.30), encoded by Unknown.
- D-Fructose [extracellular] + Phosphoenolpyruvate [cytosol] → D-Fructose 1-phosphate [cytosol] + pyruvate [cytosol]. D-fructose transport via PEP:Pyr PTS, encoded by g.927.peg.246 and g.927.peg.246 and Unknown and g.927.peg.246 and g.927.peg.62.
- galactitol [extracellular] + Phosphoenolpyruvate [cytosol] → Galactitol 1-phosphate [cytosol] + pyruvate [cytosol]. Galactitol transport via PEP:Pyr PTS, encoded by Unknown and Unknown and Unknown and Unknown and g.927.peg.62.
- D-Glucosamine [extracellular] + Phosphoenolpyruvate [cytosol] → D-Glucosamine 6-phosphate [cytosol] + pyruvate [cytosol]. D-glucosamine transport via PEP:Pyr PTS, encoded by g.927.peg.62 and Unknown.
- ATP [cytosol] + D-glucose [extracellular] + H2O [cytosol] → ADP [cytosol] + D-glucose [cytosol] + H+ [cytosol] + phosphate [cytosol]. D-glucose transport via ABC system (EC 3.6.3.17), encoded by g.927.peg.1249.
- D-glucose [extracellular] + Phosphoenolpyruvate [cytosol] → D-Glucose 6-phosphate [cytosol] + pyruvate [cytosol]. D-glucose transport via PEP:Pyr PTS, encoded by g.927.peg.62 and Unknown and Unknown and Unknown and Unknown.
- L-glutamate(1-) [extracellular] + H+ [extracellular] ⇌ L-glutamate(1-) [cytosol] + H+ [cytosol]. L-glutamate transport via proton symport, reversible, encoded by g.927.peg.1290 or g.927.peg.226.
- glycine betaine [extracellular] + H+ [extracellular] ⇌ glycine betaine [cytosol] + H+ [cytosol]. Glycine betaine transport via proton symport, reversible, encoded by g.927.peg.272.
- ATP [cytosol] + Gly-Cys [extracellular] + H2O [cytosol] → ADP [cytosol] + Gly-Cys [cytosol] + H+ [cytosol] + phosphate [cytosol]. Gly-Cys ABC transporter, encoded by g.927.peg.64 or g.927.peg.575 or g.927.peg.1099 or g.927.peg.821 or g.927.peg.1667 or g.927.peg.120 or g.927.peg.1128 or g.927.peg.936 or g.927.peg.1134 or g.927.peg.570 or g.927.peg.262.
- ATP [cytosol] + Glycyl-L-tyrosine [extracellular] + H2O [cytosol] → ADP [cytosol] + Glycyl-L-tyrosine [cytosol] + H+ [cytosol] + phosphate [cytosol]. Glycyl-L-tyrosine transport via ABC system, encoded by g.927.peg.1099 or g.927.peg.575 or g.927.peg.64 or g.927.peg.821 or g.927.peg.1667 or g.927.peg.120 or g.927.peg.1128 or g.927.peg.936 or g.927.peg.1134 or g.927.peg.570 or g.927.peg.262.
- ATP [cytosol] + H2O [cytosol] + Protoheme [extracellular] → ADP [cytosol] + H+ [cytosol] + Protoheme [cytosol] + phosphate [cytosol]. Heme transport via ABC system (EC 3.6.3.41), encoded by Unknown.
- H+ [extracellular] + L-histidine [extracellular] ⇌ H+ [cytosol] + L-histidine [cytosol]. L-histidine reversible transport via proton symport, no gene assigned.
- H+ [extracellular] + L-isoleucine [extracellular] ⇌ H+ [cytosol] + L-isoleucine [cytosol]. L-isoleucine reversible transport via proton symport, encoded by g.927.peg.671 or g.927.peg.1358 or g.927.peg.1158.
- H+ [extracellular] + L-leucine [extracellular] ⇌ H+ [cytosol] + L-leucine [cytosol]. L-leucine reversible transport via proton symport, encoded by g.927.peg.1358 or g.927.peg.671 or g.927.peg.1158.
- ATP [cytosol] + H2O [cytosol] + Maltohexaose [extracellular] → ADP [cytosol] + H+ [cytosol] + Maltohexaose [cytosol] + phosphate [cytosol]. maltohexaose transport via ABC system, encoded by g.927.peg.1801 or g.927.peg.1239 or g.927.peg.1590.
- ATP [cytosol] + H2O [cytosol] + maltotriose [extracellular] → ADP [cytosol] + H+ [cytosol] + maltotriose [cytosol] + phosphate [cytosol]. Maltotriose transport via ABC system (EC 3.6.3), encoded by g.927.peg.1239 and g.927.peg.1590 and Unknown and g.927.peg.1801.
- ATP [cytosol] + H2O [cytosol] + Maltose [extracellular] → ADP [cytosol] + H+ [cytosol] + Maltose [cytosol] + phosphate [cytosol]. maltose transport via ABC system (EC 3.6.3.19), encoded by g.927.peg.1239 or g.927.peg.1249 or (g.927.peg.1801 and Unknown and g.927.peg.1590).
- Maltose [extracellular] + Phosphoenolpyruvate [cytosol] → Maltose 6-phosphate [cytosol] + pyruvate [cytosol]. maltose transport via PEP:Pyr PTS, encoded by Unknown and g.927.peg.62 and Unknown and Unknown.
- D-Mannose [extracellular] + Phosphoenolpyruvate [cytosol] → D-Mannose 6-phosphate [cytosol] + pyruvate [cytosol]. D-mannose transport via PEP:Pyr PTS, encoded by Unknown and g.927.peg.62 and Unknown and Unknown and Unknown.
- ATP [cytosol] + H2O [cytosol] + D-Methionine [extracellular] → ADP [cytosol] + H+ [cytosol] + D-Methionine [cytosol] + phosphate [cytosol]. D-methionine transport via ABC system, encoded by g.927.peg.998 and g.927.peg.71 and Unknown.
- ATP [cytosol] + H2O [cytosol] + L-Methionine Sulfoxide [extracellular] → ADP [cytosol] + H+ [cytosol] + L-Methionine Sulfoxide [cytosol] + phosphate [cytosol]. L-methionine S-oxide transport via ABC system, encoded by Unknown and g.927.peg.71 and g.927.peg.998.
- ATP [cytosol] + H2O [cytosol] + L-methionine-R-sulfoxide [extracellular] → ADP [cytosol] + H+ [cytosol] + L-methionine-R-sulfoxide [cytosol] + phosphate [cytosol]. L-methionine R-oxide transport via ABC system, encoded by Unknown and g.927.peg.71 and g.927.peg.998.
- ATP [cytosol] + H2O [cytosol] + L-methionine [extracellular] → ADP [cytosol] + H+ [cytosol] + L-methionine [cytosol] + phosphate [cytosol]. L-methionine transport via ABC system, encoded by Unknown and g.927.peg.998 and g.927.peg.71.
- D-Mannitol [extracellular] + Phosphoenolpyruvate [cytosol] → D-Mannitol 1-phosphate [cytosol] + pyruvate [cytosol]. mannitol transport via PEP:Pyr PTS, encoded by Unknown and g.927.peg.62 and Unknown and Unknown and Unknown.
- H+ [extracellular] + Mn2+ [extracellular] → H+ [cytosol] + Mn2+ [cytosol]. manganese transport in via proton symport, encoded by Unknown.
- H+ [extracellular] + octadecanoate (n-C18:0) [extracellular] → H+ [cytosol] + octadecanoate (n-C18:0) [cytosol]. Octadecanoate transport via proton symport, encoded by Unknown.
- H+ [extracellular] + L-phenylalanine [extracellular] ⇌ H+ [cytosol] + L-phenylalanine [cytosol]. L-phenylalanine reversible transport via proton symport, no gene assigned.
- ATP [cytosol] + H2O [cytosol] + phosphate [extracellular] → ADP [cytosol] + H+ [cytosol] + 2 phosphate [cytosol]. phosphate transport via ABC system (EC 3.6.3.27), encoded by (g.927.peg.1154 or g.927.peg.1643) and (g.927.peg.1792 or g.927.peg.1150) and (g.927.peg.1530 or g.927.peg.1225) and (g.927.peg.1452 or g.927.peg.1024).
- 3 Sodium [extracellular] + phosphate [extracellular] ⇌ 3 Sodium [cytosol] + phosphate [cytosol]. phosphate transport in/out via three Na+ symporter, encoded by g.927.peg.1838.
- propionate [cytosol] → propionate [extracellular]. propionate transporter, irreversible, no gene assigned.
- Phosphoenolpyruvate [cytosol] + Salicin [extracellular] → pyruvate [cytosol] + Salicin 6-phosphate [cytosol]. salicin transport via PEP:Pyr PTS, encoded by g.927.peg.62 and Unknown and Unknown and Unknown and Unknown.
- H+ [extracellular] + L-serine [extracellular] ⇌ H+ [cytosol] + L-serine [cytosol]. L-serine reversible transport via proton symport, no gene assigned.
- H+ [extracellular] + sulfate [extracellular] ⇌ H+ [cytosol] + sulfate [cytosol]. sulfate transport in via proton symport, encoded by Unknown.
- ATP [cytosol] + H2O [cytosol] + Spermidine [extracellular] → ADP [cytosol] + H+ [cytosol] + phosphate [cytosol] + Spermidine [cytosol]. spermidine transport via ABC system (EC 3.6.3.31), encoded by Unknown.
- Phosphoenolpyruvate [cytosol] + Sucrose [extracellular] → pyruvate [cytosol] + Sucrose 6-phosphate [cytosol]. sucrose transport via PEP:Pyr PTS (EC 2.7.1.69), encoded by Unknown and Unknown and Unknown and g.927.peg.62.
- H+ [extracellular] + L-threonine [extracellular] ⇌ H+ [cytosol] + L-threonine [cytosol]. L-threonine reversible transport via proton symport, no gene assigned.
- Phosphoenolpyruvate [cytosol] + Trehalose [extracellular] → pyruvate [cytosol] + alpha,alpha-Trehalose 6-phosphate [cytosol]. trehalose transport via PEP:Pyr PTS (EC 2.7.1.69), encoded by Unknown and g.927.peg.62 and Unknown and Unknown.
- H+ [extracellular] + L-tryptophan [extracellular] ⇌ H+ [cytosol] + L-tryptophan [cytosol]. L-tryptophan reversible transport via proton symport, encoded by g.927.peg.1621.
- H+ [extracellular] + L-tyrosine [extracellular] ⇌ H+ [cytosol] + L-tyrosine [cytosol]. L-tyrosine reversible transport via proton symport, no gene assigned.
- H+ [extracellular] + uracil [extracellular] → H+ [cytosol] + uracil [cytosol]. uracil transport in via proton symport, encoded by g.927.peg.106.
- H+ [extracellular] + L-valine [extracellular] ⇌ H+ [cytosol] + L-valine [cytosol]. L-valine reversible transport via proton symport, encoded by g.927.peg.1158 or g.927.peg.1358 or g.927.peg.671.
- H+ [extracellular] + Xanthine [extracellular] → H+ [cytosol] + Xanthine [cytosol]. xanthine transport in via proton symport, encoded by g.927.peg.874.
- ATP [cytosol] + H2O [cytosol] + Zinc [extracellular] → ADP [cytosol] + H+ [cytosol] + phosphate [cytosol] + Zinc [cytosol]. zinc transport via ABC system (EC 3.6.3.5), encoded by (g.927.peg.1722 or g.927.peg.955) and (g.927.peg.1664 or g.927.peg.843 or g.927.peg.66) and (g.927.peg.161 or g.927.peg.852 or g.927.peg.248).
- ATP [cytosol] + Cu2+ [extracellular] + H2O [cytosol] → ADP [cytosol] + Cu2+ [cytosol] + H+ [cytosol] + phosphate [cytosol]. Copper transport via ABC system (EC 3.6.3.4), encoded by g.927.peg.1493 or g.927.peg.1714 or g.927.peg.328.
- ATP [cytosol] + Cu2+ [cytosol] + H2O [cytosol] → ADP [cytosol] + Cu2+ [extracellular] + H+ [cytosol] + phosphate [cytosol]. Copper export via ATPase (EC 3.6.3, 3.6.3.4), encoded by g.927.peg.1493 or g.927.peg.1714 or g.927.peg.328.
- ATP [cytosol] + H2O [cytosol] + magnesium [extracellular] → ADP [cytosol] + H+ [cytosol] + magnesium [cytosol] + phosphate [cytosol]. magnesium transport via ABC system (EC 3.6.3.2), encoded by Unknown.
- magnesium [cytosol] ⇌ magnesium [extracellular]. magnesium transport in/out via permease (no H+), encoded by g.927.peg.1500.

Genes: g.927.peg.62, Unknown, g.927.peg.1249, g.927.peg.272, g.927.peg.328, g.927.peg.1493, g.927.peg.1714, g.927.peg.1500, g.927.peg.238, g.927.peg.76, g.927.peg.719, g.927.peg.246, g.927.peg.1290, g.927.peg.226, g.927.peg.64, g.927.peg.575, g.927.peg.1099, g.927.peg.821, g.927.peg.1667, g.927.peg.120, g.927.peg.1128, g.927.peg.936, g.927.peg.1134, g.927.peg.570, g.927.peg.262, g.927.peg.671, g.927.peg.1358, g.927.peg.1158, g.927.peg.1801, g.927.peg.1239, g.927.peg.1590, g.927.peg.998, g.927.peg.71, g.927.peg.1154, g.927.peg.1643, g.927.peg.1792, g.927.peg.1150, g.927.peg.1530, g.927.peg.1225, g.927.peg.1452, g.927.peg.1024, g.927.peg.1838, g.927.peg.1621, g.927.peg.106, g.927.peg.874, g.927.peg.1722, g.927.peg.955, g.927.peg.1664, g.927.peg.843, g.927.peg.66, g.927.peg.161, g.927.peg.852, g.927.peg.248